Fatty acid biosynthesis in Helicobacter pylori Aklavik86
Subsystem of 1055532.3 (emmamglass/PATHGENN), a genome-scale metabolic model of Helicobacter pylori Aklavik86. It holds 40 reactions and 11 genes.
The model file names no subsystems; reactions are grouped by the subsystem or pathway that their identifiers have in BiGG, VMH, KEGG or MetaCyc, so a group may be only a fragment of its pathway.
Identifiers like hpyk:HPAKL86_00660 are KEGG genes, often of other species, which seem to stand in for this genome's matching genes.

1. Fatty-Acid Synthase, EC 2.3.1.85, 2.3.1.86, 4.2.1.58
   (R)-3-Hydroxyoctanoyl-[acyl-carrier protein] <-> (2E)-Octenoyl-[acp] + H2O  (cytosol)
   Genes: hpyk:HPAKL86_00660

2. Enoyl-[Acyl-Carrier-Protein] Reductase (Nadph) (N-C8:0), EC 1.3.1.10, 1.3.1.39, 2.3.1.85
   NADPH + H+ + (2E)-Octenoyl-[acp] <-> NADP + Octanoyl-ACP  (cytosol)
   Genes: hpyk:HPAKL86_06015

3. 3-oxo-decanoyl-[acyl-carrier protein] synthase, EC 2.3.1.179, 2.3.1.180, 2.3.1.41
   Octanoyl-ACP + Malonyl-acyl-carrierprotein- <-> 3-oxodecanoyl-acp + CO2 + ACP  (cytosol)
   Genes: hpyk:HPAKL86_03970

4. (3R)-3-Hydroxydecanoyl-[acyl-carrier-protein]:NADP+ oxidoreductase, EC 1.1.1.100, 2.3.1.85, 2.3.1.86
   NADP + (R)-3-Hydroxydecanoyl-[acyl-carrier protein] <-> NADPH + H+ + 3-oxodecanoyl-acp  (cytosol)
   Genes: pmx:PERMA_1399 or hpyk:HPAKL86_03980

5. FabD, EC 2.3.1.39, 2.3.1.85, 2.3.1.86
   Malonyl-CoA + ACP + H+ <-> Malonyl-acyl-carrierprotein- + CoA  (cytosol)
   Genes: hpyk:HPAKL86_01615

6. 3-oxo-hexanoyl-[acyl-carrier protein] synthase, EC 2.3.1.179, 2.3.1.180, 2.3.1.41
   Butyryl-ACP + Malonyl-acyl-carrierprotein- <-> 3-Oxohexanoyl-[acp] + CO2 + ACP  (cytosol)
   Genes: hpyk:HPAKL86_03970

7. 3-Hydroxyhexanoyl-[Acyl-Carrier Protein] Reductase, EC 1.1.1.100, 2.3.1.85, 2.3.1.86
   NADP + D-3-Hydroxyhexanoyl-[acp] <-> NADPH + 3-Oxohexanoyl-[acp]  (cytosol)
   Genes: pmx:PERMA_1399 or hpyk:HPAKL86_03980

8. 3-oxoacyl-[acyl-carrier-protein] synthase, EC 2.3.1.179, 2.3.1.180, 2.3.1.41
   Myristoyl-ACP + Malonyl-acyl-carrierprotein- <-> 3-oxohexadecanoyl-acp + CO2 + ACP  (cytosol)
   Genes: hpyk:HPAKL86_03970

9. (3R)-3-Hydroxypalmitoyl-[acyl-carrier-protein]:NADP+ oxidoreductase, EC 1.1.1.100, 2.3.1.85, 2.3.1.86
   NADP + 2 H+ + R-3-hydroxypalmitoyl-acyl-carrierprotein- <-> NADPH + 3-oxohexadecanoyl-acp  (cytosol)
   Genes: pmx:PERMA_1399 or hpyk:HPAKL86_03980

10. Beta-Ketoacyl-Acp Synthetase, EC 2.3.1.179, 2.3.1.180, 2.3.1.41
   Dodecanoyl-ACP + Malonyl-acyl-carrierprotein- <-> 3-oxotetradecanoyl-acp + CO2 + ACP  (cytosol)
   Genes: hpyk:HPAKL86_03970

11. 3-Oxo-Meristoyl-[Acyl-Carrier Protein] Reductase, EC 1.1.1.100, 2.3.1.85, 2.3.1.86
   NADP + HMA <-> NADPH + 3-oxotetradecanoyl-acp  (cytosol)
   Genes: pmx:PERMA_1399 or hpyk:HPAKL86_03980

12. 3-oxo-octanoyl-[acyl-carrier protein] synthase, EC 2.3.1.179, 2.3.1.180, 2.3.1.41
   Hexanoyl-ACP + H+ + Malonyl-acyl-carrierprotein- <-> 3-oxooctanoyl-acp + CO2 + ACP  (cytosol)
   Genes: hpyk:HPAKL86_03970

13. (3R)-3-Hydroxyoctanoyl-[acyl-carrier-protein]:NADP+ oxidoreductase, EC 1.1.1.100, 2.3.1.85, 2.3.1.86
   NADP + (R)-3-Hydroxyoctanoyl-[acyl-carrier protein] <-> NADPH + H+ + 3-oxooctanoyl-acp  (cytosol)
   Genes: pmx:PERMA_1399 or hpyk:HPAKL86_03980

14. Acetoacetyl-[Acyl-Carrier Protein] Synthase, EC 2.3.1.179, 2.3.1.180, 2.3.1.41
   Acetyl-ACP + Malonyl-acyl-carrierprotein- <-> Acetoacetyl-ACP + CO2 + ACP  (cytosol)
   Genes: hpyk:HPAKL86_03970

15. (3R)-3-Hydroxybutanoyl-[acyl-carrier protein]:NADP+ oxidoreductase, EC 1.1.1.100, 2.3.1.85, 2.3.1.86
   NADP + (R)-3-Hydroxybutanoyl-[acyl-carrier protein] <-> NADPH + Acetoacetyl-ACP  (cytosol)
   Genes: pmx:PERMA_1399 or hpyk:HPAKL86_03980

16. 3-oxo-dodecanoyl-[acyl-carrier protein] synthase, EC 2.3.1.179, 2.3.1.180, 2.3.1.41
   Decanoyl-ACP + Malonyl-acyl-carrierprotein- <-> 3-oxododecanoyl-acp + CO2 + ACP  (cytosol)
   Genes: hpyk:HPAKL86_03970

17. 3-Oxo-Dodecanoyl-[Acyl-Carrier Protein] Reductase, EC 1.1.1.100, 2.3.1.85, 2.3.1.86
   NADP + D-3-Hydroxydodecanoyl-[acp] <-> NADPH + 3-oxododecanoyl-acp  (cytosol)
   Genes: pmx:PERMA_1399 or hpyk:HPAKL86_03980

18. 3-Oxoacyl-[Acyl-Carrier-Protein] Synthase Homolog, EC 2.3.1.-, 2.3.1.179, 2.3.1.41
   hexadecanoyl-acp + H+ + Malonyl-acyl-carrierprotein- <-> 3-Oxostearoyl-[acp] + CO2 + ACP  (cytosol)
   Genes: hpyk:HPAKL86_03970

19. acetyl-CoA:[acyl-carrier-protein] S-acetyltransferase, EC 2.3.1.179, 2.3.1.180, 2.3.1.38
   Acetyl-CoA + ACP -> CoA + Acetyl-ACP  (cytosol)

20. Trans Oct-2-Enoyl-[Acp] Reductase, EC 1.3.1.9, 2.3.1.86
   NAD + Octanoyl-ACP <-> NADH + H+ + (2E)-Octenoyl-[acp]  (cytosol)
   Genes: hpyk:HPAKL86_06015

21. Fatty-Acid Synthase, EC 2.3.1.85, 2.3.1.86, 4.2.1.58
   D-3-Hydroxyhexanoyl-[acp] <-> (2E)-Hexenoyl-[acp] + H2O  (cytosol)
   Genes: hpyk:HPAKL86_00660

22. Enoyl-[Acyl-Carrier-Protein] Reductase (Nadph) (N-C6:0), EC 1.3.1.10, 1.3.1.39, 2.3.1.85
   NADPH + H+ + (2E)-Hexenoyl-[acp] <-> NADP + Hexanoyl-ACP  (cytosol)
   Genes: hpyk:HPAKL86_06015

23. Trans Hex-2-Enoyl-[Acp]-Reductase, EC 1.3.1.9, 2.3.1.86
   NAD + Hexanoyl-ACP <-> NADH + H+ + (2E)-Hexenoyl-[acp]  (cytosol)
   Genes: hpyk:HPAKL86_06015

24. Fatty-Acid Synthase, EC 2.3.1.85, 2.3.1.86, 4.2.1.58
   (R)-3-Hydroxydecanoyl-[acyl-carrier protein] <-> (2E)-Decenoyl-[acp] + H2O + H+  (cytosol)
   Genes: hpyk:HPAKL86_00660

25. 2enoyl-acp reductase (c10:0), EC 1.3.1.9, 2.3.1.86
   NAD + Decanoyl-ACP <-> NADH + 2 H+ + (2E)-Decenoyl-[acp]  (cytosol)
   Genes: hpyk:HPAKL86_06015

26. Enoyl-[Acyl-Carrier-Protein] Reductase (Nadph) (N-C10:0), EC 1.3.1.10, 2.3.1.85
   NADPH + 2 H+ + (2E)-Decenoyl-[acp] <-> NADP + Decanoyl-ACP  (cytosol)
   Genes: hpyk:HPAKL86_06015

27. Crotonoyl-[Acyl-Carrier-Protein] Hydratase, EC 4.2.1.58
   (R)-3-Hydroxybutanoyl-[acyl-carrier protein] <-> But-2-enoyl-[acyl-carrier protein] + H2O  (cytosol)
   Genes: hpyk:HPAKL86_00660

28. 2enoyl-acp reductase (c4:0), EC 1.3.1.9, 2.3.1.86
   NAD + Butyryl-ACP <-> NADH + 2 H+ + But-2-enoyl-[acyl-carrier protein]  (cytosol)
   Genes: hpyk:HPAKL86_06015

29. Enoyl-[Acyl-Carrier-Protein] Reductase (Nadph) (N-C4:0), EC 1.3.1.10
   NADPH + 2 H+ + But-2-enoyl-[acyl-carrier protein] <-> NADP + Butyryl-ACP  (cytosol)
   Genes: hpyk:HPAKL86_06015

30. Fatty-Acid Synthase, EC 2.3.1.85, 2.3.1.86, 4.2.1.58
   D-3-Hydroxydodecanoyl-[acp] <-> (2E)-Dodecenoyl-[acp] + H2O  (cytosol)
   Genes: hpyk:HPAKL86_00660

31. Trans Dodec-2-Enoyl-[Acp] Reductase, EC 1.3.1.9, 2.3.1.86
   NAD + Dodecanoyl-ACP <-> NADH + 2 H+ + (2E)-Dodecenoyl-[acp]  (cytosol)
   Genes: hpyk:HPAKL86_06015

32. Enoyl-[Acyl-Carrier-Protein] Reductase (Nadph) (N-C12:0), EC 1.3.1.10, 1.3.1.39, 2.3.1.85
   NADPH + 2 H+ + (2E)-Dodecenoyl-[acp] <-> NADP + Dodecanoyl-ACP  (cytosol)
   Genes: hpyk:HPAKL86_06015

33. Fatty-Acid Synthase, EC 2.3.1.85, 2.3.1.86, 4.2.1.59
   HMA <-> (2E)-Tetradecenoyl-[acp] + H2O  (cytosol)
   Genes: hpyk:HPAKL86_00660

34. C-acyltransferase(decarboxylating, oxoacyl- and enoyl-reducing), EC 1.3.1.9, 2.3.1.86
   NAD + Myristoyl-ACP <-> NADH + 2 H+ + (2E)-Tetradecenoyl-[acp]  (cytosol)
   Genes: hpyk:HPAKL86_06015

35. C-acyltransferase(decarboxylating, oxoacyl- and enoyl-reducing and, EC 1.3.1.10, 2.3.1.85
   NADP + Myristoyl-ACP <-> NADPH + 2 H+ + (2E)-Tetradecenoyl-[acp]  (cytosol)
   Genes: hpyk:HPAKL86_06015

36. Fatty-Acid Synthase, EC 2.3.1.85, 2.3.1.86, 4.2.1.61
   R-3-hydroxypalmitoyl-acyl-carrierprotein- + 2 H+ <-> (2E)-Hexadecenoyl-[acp] + H2O  (cytosol)
   Genes: hpyk:HPAKL86_00660

37. Hexadecanoyl-[Acyl-Carrier Protein:Malonyl-Coa, EC 1.3.1.10, 2.3.1.85
   NADPH + H+ + (2E)-Hexadecenoyl-[acp] <-> NADP + hexadecanoyl-acp  (cytosol)
   Genes: hpyk:HPAKL86_06015

38. 2enoyl-acp reductase (c16:0), EC 1.3.1.9, 2.3.1.86
   NAD + hexadecanoyl-acp <-> NADH + H+ + (2E)-Hexadecenoyl-[acp]  (cytosol)
   Genes: hpyk:HPAKL86_06015

39. Acyl-Coenzyme A Ligase, EC 6.2.1.3
   Palmitate + ATP + CoA -> Palmitoyl-CoA + PPi + AMP + H+  (cytosol)
   Genes: ful:C4N20_00865

40. ACCOACr, EC 6.4.1.2
   ATP + Acetyl-CoA + H2CO3 -> ADP + Phosphate + H+ + Malonyl-CoA  (cytosol)
   Genes: hpyk:HPAKL86_05505 or hpyk:HPAKL86_04675 or hpyk:HPAKL86_03965 or hpyk:HPAKL86_05500